Glycolysis/gluconeogenesis in Lactobacillus salivarius CECT 5713
Subsystem of AGORA2 Lactobacillus salivarius CECT 5713, a genome-scale metabolic model of Lactobacillus salivarius CECT 5713, version 2.01. It holds 28 reactions and 55 genes.
Reactions are grouped by the subsystem they have in other AGORA2 strains.

- alpha-D-Hexose 1-phosphate ⇌ alpha-D-Hexose 6-phosphate in the cytoplasm. alpha-D-Hexose 1-phosphate 1,6-phosphomutase, encoded by WP_014568609.1 or HN6_RS06785.
- Ethanol + NAD+ ⇌ Acetaldehyde + H+ + NADH in the cytoplasm. alcohol dehydrogenase (ethanol) (EC 1.1.1.1, 1.1.1.71), encoded by HN6_RS07460 or HN6_RS09795 or HN6_RS10995 or HN6_RS10670 or HN6_RS07460 or HN6_RS09795 or HN6_RS10670 or HN6_RS10995.
- D-Glycerate 2-phosphate ⇌ H2O + Phosphoenolpyruvate in the cytoplasm. Enolase (EC 4.2.1.11), encoded by eno [WP_003700615.1] or HN6_RS06180.
- ADP + H+ + Phosphoenolpyruvate → ATP + Pyruvate in the cytoplasm. Pyruvate Kinase (EC 2.7.1.40), encoded by HN6_RS04685 or WP_003706278.1.
- L-lactate + NAD+ ⇌ H+ + NADH + Pyruvate in the cytoplasm. L-Lactate Dehydrogenase (EC 1.1.1.27), encoded by HN6_RS08505 or WP_011476460.1 or HN6_RS07250 or WP_014568662.1 or HN6_RS03595 or HN6_RS08505 or HN6_RS07250 or WP_011476460.1 or WP_014568662.1 or HN6_RS03595.
- ATP + D-Fructose 1-phosphate → ADP + D-Fructose 1,6-bisphosphate + H+ in the cytoplasm. fructose-1-phosphate kinase (EC 2.7.1.56), encoded by (unknown gene and (HN6_RS00860 or WP_003707131.1)) or HN6_RS02025 or WP_014568198.1.
- D-Fructose 1,6-bisphosphate ⇌ Dihydroxyacetone phosphate + Glyceraldehyde 3-phosphate in the cytoplasm. Fructose-Bisphosphate Aldolase (EC 4.1.2.13), encoded by HN6_RS02240.
- Dihydroxyacetone phosphate ⇌ Glyceraldehyde 3-phosphate in the cytoplasm. Triose-Phosphate Isomerase (EC 5.3.1.1), encoded by HN6_RS06185.
- Glyceraldehyde 3-phosphate + NAD+ + phosphate ⇌ 3-Phospho-D-glyceroyl phosphate + H+ + NADH in the cytoplasm. Glyceraldehyde-3-Phosphate Dehydrogenase (EC 1.2.1.12, 1.2.1.59), encoded by HN6_RS06195.
- 3-Phospho-D-glyceroyl phosphate + H2O → 3-Phospho-D-glycerate + H+ + phosphate in the cytoplasm. Acylphosphatase (EC 3.6.1.7), encoded by HN6_RS02955.
- 3-Phospho-D-glycerate + ATP ⇌ 3-Phospho-D-glyceroyl phosphate + ADP in the cytoplasm. Phosphoglycerate Kinase (EC 2.7.2.3), encoded by PTA89_RS05975 [WP_003700618.1] or HN6_RS06190.
- 3-Phospho-D-glyceroyl phosphate ⇌ 2,3-bisphosphonato-D-glycerate(5-) + H+ in the cytoplasm. Diphosphoglyceromutase (EC 5.4.2.4), encoded by HN6_RS06245.
- D-Glycerate 2-phosphate ⇌ 3-Phospho-D-glycerate in the cytoplasm. Phosphoglycerate Mutase (EC 5.4.2.1, 5.4.2.11, 5.4.2.12), encoded by HN6_RS08015 or WP_014568597.1 or WP_014568359.1 or PTA89_RS07620 [WP_011476385.1] or HN6_RS06635 or HN6_RS07950.
- D-Fructose 1,6-bisphosphate + H2O → D-Fructose 6-phosphate + phosphate in the cytoplasm. Fructose-Bisphosphatase (EC 3.1.3.11), encoded by HN6_RS10680.
- beta-D-glucose 6-phosphate ⇌ D-Fructose 6-phosphate in the cytoplasm. beta-D-Glucose 6-phosphate ketol-isomerase (EC 5.3.1.9), encoded by HN6_RS02635 or WP_014568238.1.
- ATP + D-Fructose 6-phosphate → ADP + D-Fructose 1,6-bisphosphate + H+ in the cytoplasm. Phosphofructokinase (EC 2.7.1.11), encoded by HN6_RS04680 or WP_003699820.1 or HN6_RS02895 or WP_014568809.1 or HN6_RS08720.
- D-Glucose 6-phosphate ⇌ D-Fructose 6-phosphate in the cytoplasm. Glucose-6-Phosphate Isomerase (EC 5.3.1.9), encoded by WP_014568238.1 or HN6_RS02635.
- beta D-glucose ⇌ D-glucose in the cytoplasm. aldose 1-epimerase (glucose), reversible (EC 5.1.3.3), encoded by HN6_RS06795 or HN6_RS07975.
- ATP + D-glucose → ADP + D-Glucose 6-phosphate + H+ in the cytoplasm. Hexokinase (D-Glucose:ATP) (EC 2.7.1.1, 2.7.1.2), encoded by HN6_RS03090 or WP_003699875.1 or WP_014573638.1.
- D-Glucose 6-phosphate ⇌ beta-D-glucose 6-phosphate in the cytoplasm. alpha-D-Glucose 6-phosphate ketol-isomerase (EC 5.3.1.9), encoded by HN6_RS02635 or WP_014568238.1.
- beta D-Glucose 1-phosphate ⇌ beta-D-glucose 6-phosphate in the cytoplasm. phosphoglucomutase (EC 5.4.2.2), encoded by HN6_RS06785 or WP_014568609.1 or WP_014568609.1 or HN6_RS06785.
- D-Glucose 1-phosphate ⇌ D-Glucose 6-phosphate in the cytoplasm. Phosphoglucomutase (EC 5.4.2.2, 5.4.2.5, 5.4.2.8), encoded by WP_014568562.1 or HN6_RS06785 or WP_014568609.1.
- ATP + D-Glucose 1-phosphate + H+ → ADP alpha-D-glucoside(2-) + Diphosphate in the cytoplasm. glucose-1-phosphate adenylyltransferase (EC 2.7.7.27), encoded by HN6_RS06855 and (HN6_RS06860 or WP_004563805.1).
- ATP + beta D-glucose → ADP + beta-D-glucose 6-phosphate + H+ in the cytoplasm. ATPD-glucose 6-phosphotransferase (EC 2.7.1.1), encoded by HN6_RS03090 or WP_014573638.1 or WP_003699875.1.
- S-Acetyldihydrolipoamide + CoA ⇌ Acetyl-CoA + dihydrolipoamide in the cytoplasm. pyruvate dehydrogenase (dihydrolipoamide) reversible (EC 2.3.1.12), encoded by HN6_RS00815.
- dihydrolipoamide + NAD+ → H+ + lipoamide + NADH in the cytoplasm. pyruvate dehydrogenase (dihydrolipoamide dehydrogenase) (EC 1.8.1.4), encoded by HN6_RS00820 or HN6_RS09490 or HN6_RS07045.
- GTP + Oxaloacetate → CO2 + GDP + Phosphoenolpyruvate in the cytoplasm. Phosphoenolpyruvate Carboxykinase (GTP) (EC 4.1.1.32), encoded by HN6_RS03400.
- ATP + D-Tagatose 6-phosphate → ADP + H+ + D-Tagatose 1,6-biphosphate in the cytoplasm. Phosphofructokinase (EC 2.7.1.11), encoded by ((WP_003707131.1 or HN6_RS00860) and unknown gene) or HN6_RS04680 or WP_003699820.1 or HN6_RS02895 or HN6_RS08720 or WP_014568809.1 or WP_014568134.1 or HN6_RS02025 or WP_014568198.1.

Genes: HN6_RS02955, WP_014568609.1, HN6_RS06785, HN6_RS07460, HN6_RS09795, HN6_RS10995, HN6_RS10670, HN6_RS06245, eno, HN6_RS06180, HN6_RS02240, HN6_RS10680, HN6_RS00860, WP_003707131.1, HN6_RS02025, WP_014568198.1, HN6_RS02635, WP_014568238.1, HN6_RS06795, HN6_RS07975, HN6_RS06195, HN6_RS06855, HN6_RS06860, WP_004563805.1, HN6_RS03090, WP_003699875.1, WP_014573638.1, HN6_RS08505, WP_011476460.1, HN6_RS07250, WP_014568662.1, HN6_RS03595, HN6_RS00815, HN6_RS00820, HN6_RS09490, HN6_RS07045, HN6_RS03400, HN6_RS04680, WP_003699820.1, HN6_RS02895, WP_014568809.1, HN6_RS08720, WP_014568134.1, PTA89_RS05975, HN6_RS06190, HN6_RS08015, WP_014568597.1, WP_014568359.1, PTA89_RS07620, HN6_RS06635, HN6_RS07950, WP_014568562.1, HN6_RS04685, WP_003706278.1, HN6_RS06185